Pentose phosphate pathway in Abiotrophia defectiva ATCC 49176
Subsystem of Abiotrophia defectiva ATCC 49176 (cgj-tang/MAMBO_MCMC_run), a genome-scale metabolic model of Abiotrophia defectiva ATCC 49176. It holds 12 reactions and 18 genes.
The model file names no subsystems; reactions are grouped by the subsystem or pathway that their identifiers have in BiGG, VMH, KEGG or MetaCyc, so a group may be only a fragment of its pathway.

1. 2-dehydro-3-deoxy-D-gluconate-6-phosphate (EDA_R), EC 4.1.2.14
   2-Dehydro-3-deoxy-D-gluconate 6-phosphate <-> Glyceraldehyde 3-phosphate + pyruvate  (cytosol)
   Genes: 592010.4.peg.2510

2. 2-Deoxy-D-ribose-5-phosphate acetaldehyde-lyase (DRPAr), EC 4.1.2.4
   2-deoxy-D-ribose 5-phosphate(2-) <-> acetaldehyde + Glyceraldehyde 3-phosphate  (cytosol)
   Genes: 592010.4.peg.244

3. transaldolase (TALA), EC 2.2.1.2
   Glyceraldehyde 3-phosphate + Sedoheptulose 7-phosphate <-> D-Erythrose 4-phosphate + D-Fructose 6-phosphate  (cytosol)
   Genes: 592010.4.peg.2644

4. Sedoheptulose 1,7-bisphosphate D-glyceraldehyde-3-phosphate-lyase (FBA3), EC 4.1.2.13
   Sedoheptulose 1,7-bisphosphate <-> Dihydroxyacetone phosphate + D-Erythrose 4-phosphate  (cytosol)
   Genes: 592010.4.peg.2914 or 592010.4.peg.942 or 592010.4.peg.647

5. transketolase (TKT2), EC 2.2.1.1
   D-Erythrose 4-phosphate + D-xylulose 5-phosphate(2-) <-> D-Fructose 6-phosphate + Glyceraldehyde 3-phosphate  (cytosol)
   Genes: 592010.4.peg.1879 or (592010.4.peg.2477 and 592010.4.peg.2478)

6. transketolase (TKT1), EC 2.2.1.1
   alpha-D-Ribose 5-phosphate + D-xylulose 5-phosphate(2-) <-> Glyceraldehyde 3-phosphate + Sedoheptulose 7-phosphate  (cytosol)
   Genes: 592010.4.peg.1879 or (592010.4.peg.2477 and 592010.4.peg.2478)

7. ATPSedoheptulose 7-phosphate 1-phosphotransferase (PFK_3), EC 2.7.1.11
   ATP + Sedoheptulose 7-phosphate -> ADP + H+ + Sedoheptulose 1,7-bisphosphate  (cytosol)
   Genes: 592010.4.peg.1344

8. alpha-D-Glucose 6-phosphate ketol-isomerase (G6PI), EC 5.3.1.9
   D-Glucose 6-phosphate <-> beta-D-glucose 6-phosphate  (cytosol)
   Genes: 592010.4.peg.728

9. D-ribulokinase (RBK_D), EC 2.7.1.47
   ATP + D-ribulose -> ADP + H+ + D-ribulose 5-phosphate(2-)  (cytosol)
   Genes: 592010.4.peg.955

10. ribulose 5-phosphate 3-epimerase (RPE), EC 5.1.3.1
   D-ribulose 5-phosphate(2-) <-> D-xylulose 5-phosphate(2-)  (cytosol)
   Genes: 592010.4.peg.3023 or 592010.4.peg.1453

11. ribose-5-phosphate isomerase (RPI), EC 5.3.1.6
   alpha-D-Ribose 5-phosphate <-> D-ribulose 5-phosphate(2-)  (cytosol)
   Genes: 592010.4.peg.1242 or 592010.4.peg.1596 or 592010.4.peg.3025

12. 2-Deoxy-D-ribose 1-phosphate 1,5-phosphomutase Pentose phosphate pathway EC:5.4.2.7 (r0570)
   2-Deoxy-D-ribose 1-phosphate <-> 2-deoxy-D-ribose 5-phosphate(2-)  (cytosol)
   Genes: 592010.4.peg.243